Phosphatidylethanolamine Biosynthesis PE(18:1(11Z)/18:4(6Z,9Z,12Z,15Z)) (SMP0082397, PW083415)

Organism: Bos taurus
Category: Metabolite Pathway / Metabolic
Propagated by homology from SMP0015240

Steps
1. PC(18:1(11Z)/18:4(6Z,9Z,12Z,15Z)) + L-Serine => PS(18:1(11Z)/18:4(6Z,9Z,12Z,15Z)) + Choline; catalysed by Phosphatidylserine synthase 1 (PTDSS1); EC 2.7.8.-
2. Transport: PS(18:1(11Z)/18:4(6Z,9Z,12Z,15Z)) [Endoplasmic Reticulum Membrane] => PS(18:1(11Z)/18:4(6Z,9Z,12Z,15Z)) [Mitochondrial Inner Membrane]
3. PS(18:1(11Z)/18:4(6Z,9Z,12Z,15Z)) => PE(18:1(11Z)/18:4(6Z,9Z,12Z,15Z)) + Carbon dioxide; catalysed by Phosphatidylserine decarboxylase proenzyme, mitochondrial (PISD)
4. Transport: PE(18:1(11Z)/18:4(6Z,9Z,12Z,15Z)) [Endoplasmic Reticulum Membrane] => PE(18:1(11Z)/18:4(6Z,9Z,12Z,15Z)) [Mitochondrial Inner Membrane]
5. Ethanolamine + Adenosine triphosphate => Adenosine diphosphate + Hydrogen Ion + O-Phosphoethanolamine; catalysed by Choline kinase alpha (CHKA); EC 2.7.1.82
6. Cytidine triphosphate + O-Phosphoethanolamine => CDP-Ethanolamine + Pyrophosphate; catalysed by Ethanolamine-phosphate cytidylyltransferase (PCYT2); EC 2.7.7.14
7. DG(18:1(11Z)/18:4(6Z,9Z,12Z,15Z)/0:0) + CDP-Ethanolamine => Cytidine monophosphate + PE(18:1(11Z)/18:4(6Z,9Z,12Z,15Z)); catalysed by Ethanolaminephosphotransferase 1 (SELENOI)

Linked pathways
Phosphatidylcholine Biosynthesis via PC(18:1(11Z)/18:4(6Z,9Z,12Z,15Z))

Proteins
Phosphatidylserine decarboxylase proenzyme, mitochondrial (PISD, Q58DH2); Ethanolamine-phosphate cytidylyltransferase (PCYT2, Q5EA75); Choline kinase alpha (CHKA, F1MI39); Phosphatidylserine synthase 1 (PTDSS1, Q2KHY9); Ethanolaminephosphotransferase 1 (SELENOI, Q17QM4)

Metabolites
Adenosine diphosphate; Adenosine triphosphate; CDP-Ethanolamine; Carbon dioxide; Choline; Cytidine monophosphate; Cytidine triphosphate; DG(18:1(11Z)/18:4(6Z,9Z,12Z,15Z)/0:0); Ethanolamine; Hydrogen Ion; L-Serine; O-Phosphoethanolamine; PC(18:1(11Z)/18:4(6Z,9Z,12Z,15Z)); PE(18:1(11Z)/18:4(6Z,9Z,12Z,15Z)); PS(18:1(11Z)/18:4(6Z,9Z,12Z,15Z)); Pyrophosphate

Summary
Phosphatidylethanolamines (PE) are a class of phospholipids that incorporate a phosphoric acid headgroup into a diacylglycerol backbone. They are the second most abundant phospholipid in eukaryotic cell membranes, and contrary to phosphatidylcholine, it is concentrated with phosphatidylserine in the cell membrane's inner leaflet. In the visualization, all enzymes that are dark green in colour are membrane-localized. The first pathway synthesizes phosphatidylethanolamine from ethanolamine via the Kennedy pathway. First, the cytosol-localized enzyme choline/ethanolamine kinase catalyzes the conversion of choline into phosphocholine. Second, choline-phosphate cytidylyltransferase, localized to the endoplasmic reticulum membrane, catalyzes the conversion of phosphocholine to CDP-choline. Last, choline/ethanolaminephosphotransferase catalyzes phosphatidylcholine biosynthesis from CDP-choline. It requires either magnesium or manganese ions as cofactors. Phosphatidylethanolamine is also synthesized from phosphatidylserine at the mitochondrial inner membrane by phosphatidylserine decarboxylase. Phosphatidylserine, itself, is synthesized using a base-exchange reaction with phosphatidylcholine. This reaction is catalyzed by phosphatidylserine synthase which is located in the endoplasmic reticulum membrane.

References
PMID 19393038, PMID 16305752, PMID 6859873